One subsystem of model_modified (SysBioChalmers/EnzymeConstrained_humanModels), a genome-scale metabolic model of Homo sapiens: 1785 reactions and 360 genes (part 4 of 9).

- ADP [cytosol] + ATP [peroxisome] <-> ADP [peroxisome] + ATP [cytosol]. HMR_4908, encoded by NME1-NME2 or NME3 or NME4 or NME5 or NME7 or AK9 or NME6 or NME1 or NME2. PMID 1459, 18406340, 8132483, 14598172.
- spermine [cytosol] <-> spermine [peroxisome]. HMR_6928, no gene assigned.
- acylglycerone-phosphate [cytosol] <-> acylglycerone-phosphate [peroxisome]. HMR_7590, no gene assigned.
- alkyl-glycerone-3-phosphate [cytosol] <-> alkyl-glycerone-3-phosphate [peroxisome]. HMR_7596, no gene assigned.
- O2- [cytosol] <-> O2- [peroxisome]. HMR_8414, no gene assigned.
- ethanol [cytosol] <-> ethanol [peroxisome]. HMR_8756, no gene assigned.
- deamido-NAD [cytosol] <-> deamido-NAD [nucleus]. HMR_4274, no gene assigned.
- NH3 [cytosol] <-> NH3 [nucleus]. HMR_4277, no gene assigned.
- CMP-N-acetylneuraminate [cytosol] <-> CMP-N-acetylneuraminate [nucleus]. HMR_4535, encoded by SLC35A1.
- thioredoxin [cytosol] <-> thioredoxin [nucleus]. HMR 6617, no gene assigned.
- 5-pp-inspP5 [cytosol] <-> 5-pp-inspP5 [nucleus]. HMR_7653, no gene assigned.
- biocytin [cytosol] <-> biocytin [nucleus]. HMR_7664, no gene assigned.
- SAM [cytosol] <-> SAM [nucleus]. HMR_7765, no gene assigned.
- SAH [cytosol] <-> SAH [nucleus]. HMR_7767, no gene assigned.
- GTP [cytosol] <-> GTP [nucleus]. HMR_7792, no gene assigned.
- UTP [cytosol] <-> UTP [nucleus]. HMR_7796, encoded by (NUP160 and NUP133 and NUP37 and NUP98 and NUP107 and NUP43 and NUP85) or NUP50 or NUP188 or NUP93 or NUP88 or NUP155 or NUP153 or NUP214 or NUP210 or NUP42 or NUP54 or NUP58 or RANBP2 or NUP205 or NUP35 or NUP62 or LENG9.
- [protein]-L-lysine [cytosol] <-> [protein]-L-lysine [nucleus]. HMR_8024, no gene assigned.
- [protein]-N6,N6,N6-trimethyl-L-lysine [nucleus] -> [protein]-N6,N6,N6-trimethyl-L-lysine [endoplasmic reticulum]. HMR_8028, no gene assigned.
- cGMP [cytosol] <-> cGMP [nucleus]. HMR_8082, no gene assigned.
- O2- [cytosol] <-> O2- [nucleus]. HMR_8412, no gene assigned.
- deoxycytidine [cytosol] <-> deoxycytidine [nucleus]. HMR 8476, encoded by SLC29A1 or SLC29A2. PMID 12838422, 12006583, 14747464, 16595656, 17187757, 17279066, 7479738.
- DNA [cytosol] <-> DNA [nucleus]. HMR_8639, no gene assigned.
- nicotinamide D-ribonucleotide [cytosol] <-> nicotinamide D-ribonucleotide [nucleus]. HMR_8789, no gene assigned.
- PI pool [cytosol] <-> PI pool [nucleus]. HMR_8828, no gene assigned.
- 1D-myo-inositol-bisdiphosphate-tetrakisphosphate [cytosol] <-> 1D-myo-inositol-bisdiphosphate-tetrakisphosphate [nucleus]. HMR_8844, no gene assigned.
- se-adenosylselenomethionine [cytosol] <-> se-adenosylselenomethionine [nucleus]. HMR_8638, no gene assigned.
- glucosylceramide pool [cytosol] <-> glucosylceramide pool [lysosome]. HMR 0769, no gene assigned.
- GM1 [cytosol] <-> GM1 [lysosome]. HMR 0831, no gene assigned.
- psychosine [cytosol] <-> psychosine [lysosome]. HMR 0913, no gene assigned.
- PAPS [cytosol] <-> PAPS [lysosome]. HMR_0929, no gene assigned.
- chitobiose [extracellular] -> chitobiose [lysosome]. HMR_3987, no gene assigned. PMID 17267599.
- ADP [lysosome] + ATP [cytosol] -> ADP [cytosol] + ATP [lysosome]. HMR_4907, encoded by NME1-NME2 or NME3 or NME4 or NME5 or NME7 or AK9 or NME6 or NME1 or NME2. PMID 1459, 18406340, 8132483, 14598172.
- Pi [lysosome] -> Pi [cytosol]. HMR_5047, encoded by SLC25A19. PMID 8691743.
- arginine [lysosome] -> arginine [cytosol]. HMR_5048, encoded by SLC36A1. PMID 17466261, 7718542, 10049700, 10072483, 10391915, 10574970, 11004451, 11311135, 11389679, 11557028, 11564694, 11742812, 11827462, 12117417, 12824232, 14574404, 14770310, 7690540, 9751058, 9759917, 12883891, 16288981, 1904693, 4424190, 6432599, 9868191, 15465786, 16082501.
- arginine [cytosol] + lysine [extracellular] <-> arginine [extracellular] + lysine [cytosol]. HMR_5578, encoded by SLC7A6 or SLC7A5 or SLC3A2. PMID 14770309, 14770310.
- arginine [extracellular] -> arginine [cytosol]. HMR_5068, encoded by SLC7A2 or SLC7A1. PMID 17466261, 7718542, 10049700, 10072483, 10391915, 10574970, 11004451, 11311135, 11389679, 11557028, 11564694, 11742812, 11827462, 12117417, 12824232, 14574404, 14770310, 7690540, 9751058, 9759917, 12883891, 16288981, 1904693, 4424190, 6432599, 9868191, 15465786, 16082501.
- arginine [cytosol] + ornithine [extracellular] <-> arginine [extracellular] + ornithine [cytosol]. HMR_5582, encoded by SLC7A6 or SLC7A5. PMID 14770309, 14770310.
- arginine [cytosol] + histidine [extracellular] <-> arginine [extracellular] + histidine [cytosol]. HMR_5583, encoded by SLC7A6 or SLC7A5. PMID 14770309, 14770310.
- arginine [cytosol] + citrulline [extracellular] <-> arginine [extracellular] + citrulline [cytosol]. HMR_5584, encoded by SLC7A6 or SLC7A5. PMID 14770309, 14770310.
- arginine [extracellular] + putrescine [cytosol] -> arginine [cytosol] + putrescine [extracellular]. Putrescine Export via Putrescine/Arginine Exchanger (EC 3.6.3.44), encoded by SLC7A7 and SLC3A2.
- arginine [cytosol] + glycine [extracellular] + Na+ [extracellular] -> arginine [extracellular] + glycine [cytosol] + Na+ [cytosol]. HMR_5828, encoded by SLC7A6. PMID 14770309, 14770310.
- arginine [extracellular] + N1-acetylspermidine [cytosol] -> arginine [cytosol] + N1-acetylspermidine [extracellular]. Transport by Y+Lat-2 into Extracellular Space, encoded by SLC7A6 and SLC3A2. PMID 18660501.
- alanine [extracellular] + arginine [cytosol] + Na+ [extracellular] -> alanine [cytosol] + arginine [extracellular] + Na+ [cytosol]. HMR_5833, encoded by SLC7A6. PMID 14770309, 14770310.
- alanine [cytosol] + glycine [extracellular] <-> alanine [extracellular] + glycine [cytosol]. HMR_5458, encoded by SLC7A5 or SLC3A2. PMID 14770309, 14770310.
- alanine [extracellular] -> alanine [cytosol]. HMR_5077, encoded by (SLC7A8 and SLC3A2) or SLC7A2 or SLC7A5 or SLC36A1 or SLC7A1 or SLC43A1 or SLC7A7 or SLC43A2. PMID 12930836, 16288981, 911815, 10049700, 10574970, 11389679, 11557028, 11564694, 12824232, 14574404.
- alanine [cytosol] + glutamine [extracellular] <-> alanine [extracellular] + glutamine [cytosol]. HMR_5473, encoded by SLC7A5 or SLC3A2. PMID 14770309, 14770310.
- alanine [extracellular] + Na+ [extracellular] -> alanine [cytosol] + Na+ [cytosol]. HMR_5305, encoded by SLC7A2 or SLC6A15 or SLC1A5 or SLC1A4 or SLC38A2 or SLC7A1 or SLC6A14. PMID 12845534, 10823827, 11452978, 15632147.
- alanine [cytosol] + serine [extracellular] <-> alanine [extracellular] + serine [cytosol]. HMR_5474, encoded by SLC7A5. PMID 14770309, 14770310.
- alanine [cytosol] + methionine [extracellular] <-> alanine [extracellular] + methionine [cytosol]. HMR_5475, encoded by SLC7A5. PMID 14770309, 14770310.
- alanine [cytosol] + tryptophan [extracellular] <-> alanine [extracellular] + tryptophan [cytosol]. HMR_5476, encoded by SLC7A5. PMID 14770309, 14770310.
- alanine [cytosol] + phenylalanine [extracellular] <-> alanine [extracellular] + phenylalanine [cytosol]. HMR_5477, encoded by SLC7A5. PMID 14770309, 14770310.
- alanine [cytosol] + tyrosine [extracellular] <-> alanine [extracellular] + tyrosine [cytosol]. HMR_5478, encoded by SLC7A5. PMID 14770309, 14770310.
- alanine [cytosol] + cysteine [extracellular] <-> alanine [extracellular] + cysteine [cytosol]. HMR_5479, encoded by SLC7A5. PMID 14770309, 14770310.
- alanine [cytosol] + leucine [extracellular] <-> alanine [extracellular] + leucine [cytosol]. HMR_5480, encoded by SLC7A5. PMID 14770309, 14770310.
- alanine [cytosol] + proline [extracellular] <-> alanine [extracellular] + proline [cytosol]. HMR_5481, encoded by SLC7A5. PMID 14770309, 14770310.
- alanine [cytosol] + asparagine [extracellular] <-> alanine [extracellular] + asparagine [cytosol]. HMR_5482, encoded by SLC7A5. PMID 14770309, 14770310.
- alanine [cytosol] + valine [extracellular] <-> alanine [extracellular] + valine [cytosol]. HMR_5483, encoded by SLC7A5. PMID 14770309, 14770310.
- alanine [cytosol] + threonine [extracellular] <-> alanine [extracellular] + threonine [cytosol]. HMR_5484, encoded by SLC7A5. PMID 14770309, 14770310.
- alanine [cytosol] + homoserine [extracellular] <-> alanine [extracellular] + homoserine [cytosol]. HMR_5485, encoded by SLC7A5. PMID 14770309, 14770310.
- alanine [cytosol] + isoleucine [extracellular] <-> alanine [extracellular] + isoleucine [cytosol]. HMR_5486, encoded by SLC7A5. PMID 14770309, 14770310.
- alanine [extracellular] + glycine [cytosol] + Na+ [extracellular] -> alanine [cytosol] + glycine [extracellular] + Na+ [cytosol]. HMR_5602, encoded by SLC7A6 or SLC7A5. PMID 14770309, 14770310.
- alanine [cytosol] + glycine [extracellular] + Na+ [extracellular] -> alanine [extracellular] + glycine [cytosol] + Na+ [cytosol]. HMR_5587, encoded by SLC7A6 or SLC7A5. PMID 14770309, 14770310.
- alanine [extracellular] + glutamine [cytosol] + Na+ [extracellular] -> alanine [cytosol] + glutamine [extracellular] + Na+ [cytosol]. HMR_5603, encoded by SLC7A6 or SLC1A5. PMID 14770309, 14770310.
- alanine [cytosol] + glutamine [extracellular] + Na+ [extracellular] -> alanine [extracellular] + glutamine [cytosol] + Na+ [cytosol]. HMR_5618, encoded by SLC7A6 or SLC1A5. PMID 14770309, 14770310.
- alanine [extracellular] + Na+ [extracellular] + serine [cytosol] -> alanine [cytosol] + Na+ [cytosol] + serine [extracellular]. HMR_5604, encoded by SLC7A6 or SLC1A5 or SLC1A4. PMID 14770309, 14770310.
- alanine [cytosol] + Na+ [extracellular] + serine [extracellular] -> alanine [extracellular] + Na+ [cytosol] + serine [cytosol]. HMR_5633, encoded by SLC7A6 or SLC1A5 or SLC1A4. PMID 14770309, 14770310.
- alanine [extracellular] + methionine [cytosol] + Na+ [extracellular] -> alanine [cytosol] + methionine [extracellular] + Na+ [cytosol]. HMR_5605, encoded by SLC7A6 or SLC7A5. PMID 14770309, 14770310.
- alanine [cytosol] + methionine [extracellular] + Na+ [extracellular] -> alanine [extracellular] + methionine [cytosol] + Na+ [cytosol]. HMR_5648, encoded by SLC7A6 or SLC7A5. PMID 14770309, 14770310.
- alanine [extracellular] + Na+ [extracellular] + tryptophan [cytosol] -> alanine [cytosol] + Na+ [cytosol] + tryptophan [extracellular]. HMR_5606, encoded by SLC7A6 or SLC7A5. PMID 14770309, 14770310.
- alanine [cytosol] + Na+ [extracellular] + tryptophan [extracellular] -> alanine [extracellular] + Na+ [cytosol] + tryptophan [cytosol]. HMR_5663, encoded by SLC7A6 or SLC7A5. PMID 14770309, 14770310.
- alanine [extracellular] + Na+ [extracellular] + phenylalanine [cytosol] -> alanine [cytosol] + Na+ [cytosol] + phenylalanine [extracellular]. HMR_5607, encoded by SLC7A6 or SLC7A5. PMID 14770309, 14770310.
- alanine [cytosol] + Na+ [extracellular] + phenylalanine [extracellular] -> alanine [extracellular] + Na+ [cytosol] + phenylalanine [cytosol]. HMR_5678, encoded by SLC7A6. PMID 14770309, 14770310.
- alanine [extracellular] + Na+ [extracellular] + tyrosine [cytosol] -> alanine [cytosol] + Na+ [cytosol] + tyrosine [extracellular]. HMR_5608, encoded by SLC7A6 or SLC7A5. PMID 14770309, 14770310.
- alanine [cytosol] + Na+ [extracellular] + tyrosine [extracellular] -> alanine [extracellular] + Na+ [cytosol] + tyrosine [cytosol]. HMR_5693, encoded by SLC7A6. PMID 14770309, 14770310.
- alanine [extracellular] + cysteine [cytosol] + Na+ [extracellular] -> alanine [cytosol] + cysteine [extracellular] + Na+ [cytosol]. HMR_5609, encoded by SLC7A6 or SLC1A5 or SLC1A4. PMID 14770309, 14770310.
- alanine [cytosol] + cysteine [extracellular] + Na+ [extracellular] -> alanine [extracellular] + cysteine [cytosol] + Na+ [cytosol]. HMR_5708, encoded by SLC7A6 or SLC1A5 or SLC1A4. PMID 14770309, 14770310.
- alanine [extracellular] + leucine [cytosol] + Na+ [extracellular] -> alanine [cytosol] + leucine [extracellular] + Na+ [cytosol]. HMR_5610, encoded by SLC7A6 or SLC7A5. PMID 14770309, 14770310.
- alanine [cytosol] + leucine [extracellular] + Na+ [extracellular] -> alanine [extracellular] + leucine [cytosol] + Na+ [cytosol]. HMR_5723, encoded by SLC7A6. PMID 14770309, 14770310.
- alanine [extracellular] + Na+ [extracellular] + proline [cytosol] -> alanine [cytosol] + Na+ [cytosol] + proline [extracellular]. HMR_5611, encoded by SLC7A6 or SLC7A5. PMID 14770309, 14770310.
- alanine [cytosol] + Na+ [extracellular] + proline [extracellular] -> alanine [extracellular] + Na+ [cytosol] + proline [cytosol]. HMR_5738, encoded by SLC7A6. PMID 14770309, 14770310.
- alanine [extracellular] + asparagine [cytosol] + Na+ [extracellular] -> alanine [cytosol] + asparagine [extracellular] + Na+ [cytosol]. HMR_5612, encoded by SLC7A6 or SLC1A5. PMID 14770309, 14770310.
- alanine [cytosol] + asparagine [extracellular] + Na+ [extracellular] -> alanine [extracellular] + asparagine [cytosol] + Na+ [cytosol]. HMR_5753, encoded by SLC7A6 or SLC1A5. PMID 14770309, 14770310.
- alanine [extracellular] + Na+ [extracellular] + valine [cytosol] -> alanine [cytosol] + Na+ [cytosol] + valine [extracellular]. HMR_5613, encoded by SLC7A6 or SLC7A5. PMID 14770309, 14770310.
- alanine [cytosol] + Na+ [extracellular] + valine [extracellular] -> alanine [extracellular] + Na+ [cytosol] + valine [cytosol]. HMR_5768, encoded by SLC7A6. PMID 14770309, 14770310.
- alanine [extracellular] + Na+ [extracellular] + threonine [cytosol] -> alanine [cytosol] + Na+ [cytosol] + threonine [extracellular]. HMR_5614, encoded by SLC7A6 or SLC1A5 or SLC1A4. PMID 14770309, 14770310.
- alanine [cytosol] + Na+ [extracellular] + threonine [extracellular] -> alanine [extracellular] + Na+ [cytosol] + threonine [cytosol]. HMR_5783, encoded by SLC7A6 or SLC1A5 or SLC1A4. PMID 14770309, 14770310.
- alanine [extracellular] + homoserine [cytosol] + Na+ [extracellular] -> alanine [cytosol] + homoserine [extracellular] + Na+ [cytosol]. HMR_5615, encoded by SLC7A6 or SLC7A5. PMID 14770309, 14770310.
- alanine [cytosol] + homoserine [extracellular] + Na+ [extracellular] -> alanine [extracellular] + homoserine [cytosol] + Na+ [cytosol]. HMR_5798, encoded by SLC7A6. PMID 14770309, 14770310.
- alanine [extracellular] + isoleucine [cytosol] + Na+ [extracellular] -> alanine [cytosol] + isoleucine [extracellular] + Na+ [cytosol]. HMR_5616, encoded by SLC7A6 or SLC7A5. PMID 14770309, 14770310.
- alanine [cytosol] + isoleucine [extracellular] + Na+ [extracellular] -> alanine [extracellular] + isoleucine [cytosol] + Na+ [cytosol]. HMR_5813, encoded by SLC7A6. PMID 14770309, 14770310.
- alanine [extracellular] + lysine [cytosol] + Na+ [extracellular] -> alanine [cytosol] + lysine [extracellular] + Na+ [cytosol]. HMR_5832, encoded by SLC7A6. PMID 14770309, 14770310.
- alanine [lysosome] + H+ [lysosome] <-> alanine [cytosol] + H+ [cytosol]. L-Alanine Reversible Transport via Proton Symport, Lysosomal, encoded by SLC36A1. PMID 11390972, 11959859.
- H2O + D-Alanyl-D-Alanine <-> 2 alanine in the cytosol. Hydrolysis of Alanylalanine, encoded by CNDP2. PMID 6993048, 4919261, 20178671, 12473676.
- lysine [extracellular] -> lysine [cytosol]. HMR_5071, encoded by SLC7A2 or SLC7A1. PMID 17466261, 7718542, 10049700, 10072483, 10391915, 10574970, 11004451, 11311135, 11389679, 11557028, 11564694, 11742812, 11827462, 12117417, 12824232, 14574404, 14770310, 7690540, 9751058, 9759917, 12883891, 16288981, 1904693, 4424190, 6432599, 9868191, 15465786, 16082501.
- lysine [cytosol] + ornithine [extracellular] <-> lysine [extracellular] + ornithine [cytosol]. HMR_5579, encoded by SLC7A6 or SLC7A5. PMID 14770309, 14770310.
- histidine [cytosol] + lysine [extracellular] <-> histidine [extracellular] + lysine [cytosol]. HMR_5580, encoded by SLC7A6 or SLC7A5. PMID 14770309, 14770310.
- histidine [cytosol] <-> histidine [extracellular]. HMR_5070, encoded by (SLC7A8 and SLC3A2) or SLC7A2 or SLC7A5 or SLC36A1 or SLC7A1 or SLC43A1 or SLC7A7 or SLC43A2. PMID 14770310, 11004451, 15465786, 16082501, 17466261, 7718542, 10049700, 10072483, 10391915, 10574970, 11311135, 11389679, 11557028, 11564694, 11742812, 11827462, 12117417, 12824232, 14574404, 7690540, 9751058, 9759917, 12883891, 16288981, 1904693, 4424190, 6432599, 9868191.
- histidine [extracellular] + Na+ [extracellular] -> histidine [cytosol] + Na+ [cytosol]. HMR_5333, encoded by SLC38A2 or SLC6A14. PMID 10823827, 12845534.
- histidine [cytosol] + ornithine [extracellular] <-> histidine [extracellular] + ornithine [cytosol]. HMR_5585, encoded by SLC7A6 or SLC7A5. PMID 14770309, 14770310.
- citrulline [cytosol] + histidine [extracellular] <-> citrulline [extracellular] + histidine [cytosol]. HMR_5586, encoded by SLC7A6 or SLC7A5. PMID 14770309, 14770310.
- citrulline [cytosol] <-> citrulline [extracellular]. HMR_4849, encoded by SLC7A2. PMID 14770310, 11004451, 15465786, 16082501, 17466261, 7718542, 10049700, 10072483, 10391915, 10574970, 11311135, 11389679, 11557028, 11564694, 11742812, 11827462, 12117417, 12824232, 14574404, 7690540, 9751058, 9759917, 12883891, 16288981, 1904693, 4424190, 6432599, 9868191.
- citrulline [cytosol] + lysine [extracellular] <-> citrulline [extracellular] + lysine [cytosol]. HMR_5581, encoded by SLC7A6 or SLC7A5. PMID 14770309, 14770310.
- glycine [extracellular] + lysine [cytosol] + Na+ [extracellular] -> glycine [cytosol] + lysine [extracellular] + Na+ [cytosol]. HMR_5827, encoded by SLC7A6. PMID 14770309, 14770310.
- glutamine [cytosol] + glycine [extracellular] <-> glutamine [extracellular] + glycine [cytosol]. HMR_5459, encoded by SLC7A5. PMID 14770309, 14770310.
- glutamine [cytosol] <-> glutamine [extracellular]. HMR_5078, encoded by (SLC7A8 and SLC3A2) or SLC7A2 or SLC7A5 or SLC36A1 or SLC7A1 or SLC43A1 or SLC7A7 or SLC43A2. PMID 12930836, 16288981, 911815, 10049700, 10574970, 11389679, 11557028, 11564694, 12824232, 14574404.
- glutamine [extracellular] + Na+ [extracellular] -> glutamine [cytosol] + Na+ [cytosol]. HMR_5308, encoded by SLC6A15 or SLC1A5 or SLC38A2 or SLC6A14. PMID 12845534, 10823827, 11452978, 15632147.
- glutamine [cytosol] + serine [extracellular] <-> glutamine [extracellular] + serine [cytosol]. HMR_5487, encoded by SLC7A5 or SLC3A2. PMID 14770309, 14770310.
- glutamine [cytosol] + methionine [extracellular] <-> glutamine [extracellular] + methionine [cytosol]. HMR_5488, encoded by SLC7A5. PMID 14770309, 14770310.
- glutamine [cytosol] + tryptophan [extracellular] <-> glutamine [extracellular] + tryptophan [cytosol]. HMR_5489, encoded by SLC7A5. PMID 14770309, 14770310.
- glutamine [cytosol] + phenylalanine [extracellular] <-> glutamine [extracellular] + phenylalanine [cytosol]. HMR_5490, encoded by SLC7A5. PMID 14770309, 14770310.
- glutamine [cytosol] + tyrosine [extracellular] <-> glutamine [extracellular] + tyrosine [cytosol]. HMR_5491, encoded by SLC7A5. PMID 14770309, 14770310.
- cysteine [cytosol] + glutamine [extracellular] <-> cysteine [extracellular] + glutamine [cytosol]. HMR_5492, encoded by SLC7A5 and SLC3A2. PMID 14770309, 14770310.
- cysteine [extracellular] -> cysteine [cytosol]. HMR_5084, encoded by (SLC7A8 and SLC3A2) or SLC7A2 or SLC7A5 or SLC36A1 or SLC7A1 or SLC43A1 or SLC7A7 or SLC43A2. PMID 12930836, 16288981, 911815, 10049700, 10574970, 11389679, 11557028, 11564694, 12824232, 14574404.
- cysteine [cytosol] + glycine [extracellular] <-> cysteine [extracellular] + glycine [cytosol]. HMR_5465, encoded by (SLC7A8 and SLC3A2) or SLC7A5. PMID 14770309, 14770310.
- cysteine [cytosol] + serine [extracellular] <-> cysteine [extracellular] + serine [cytosol]. HMR_5504, encoded by SLC7A5. PMID 14770309, 14770310.
- cysteine [cytosol] + methionine [extracellular] <-> cysteine [extracellular] + methionine [cytosol]. HMR_5515, encoded by SLC7A5. PMID 14770309, 14770310.
- cysteine [cytosol] + tryptophan [extracellular] <-> cysteine [extracellular] + tryptophan [cytosol]. HMR_5525, encoded by SLC7A5. PMID 14770309, 14770310.
- cysteine [cytosol] + phenylalanine [extracellular] <-> cysteine [extracellular] + phenylalanine [cytosol]. HMR_5534, encoded by SLC7A5 or ABCA1. PMID 14770309, 14770310.
- cysteine [cytosol] + tyrosine [extracellular] <-> cysteine [extracellular] + tyrosine [cytosol]. HMR_5542, encoded by SLC7A5. PMID 14770309, 14770310.
- cysteine [cytosol] + proline [extracellular] <-> cysteine [extracellular] + proline [cytosol]. HMR_5551, encoded by SLC7A5. PMID 14770309, 14770310.
- asparagine [cytosol] + cysteine [extracellular] <-> asparagine [extracellular] + cysteine [cytosol]. HMR_5552, encoded by SLC7A5. PMID 14770309, 14770310.
- asparagine [extracellular] -> asparagine [cytosol]. HMR_5088, encoded by (SLC7A8 and SLC3A2) or SLC7A2 or SLC7A5 or SLC36A1 or SLC7A1 or SLC43A1 or SLC7A7 or SLC43A2. PMID 12930836, 16288981, 911815, 10049700, 10574970, 11389679, 11557028, 11564694, 12824232, 14574404.
- asparagine [cytosol] + glycine [extracellular] <-> asparagine [extracellular] + glycine [cytosol]. HMR_5468, encoded by SLC7A5. PMID 14770309, 14770310.
- asparagine [extracellular] + Na+ [extracellular] -> asparagine [cytosol] + Na+ [cytosol]. HMR_5311, encoded by SLC6A15 or SLC38A2 or SLC6A14. PMID 12845534, 10823827, 11452978, 15632147.
- asparagine [cytosol] + glutamine [extracellular] <-> asparagine [extracellular] + glutamine [cytosol]. HMR_5495, encoded by SLC7A5. PMID 14770309, 14770310.
- asparagine [cytosol] + serine [extracellular] <-> asparagine [extracellular] + serine [cytosol]. HMR_5507, encoded by SLC7A5. PMID 14770309, 14770310.
- asparagine [cytosol] + methionine [extracellular] <-> asparagine [extracellular] + methionine [cytosol]. HMR_5518, encoded by SLC7A5. PMID 14770309, 14770310.
- asparagine [cytosol] + tryptophan [extracellular] <-> asparagine [extracellular] + tryptophan [cytosol]. HMR_5528, encoded by SLC7A5 or ABCA1. PMID 14770309, 14770310.
- asparagine [cytosol] + phenylalanine [extracellular] <-> asparagine [extracellular] + phenylalanine [cytosol]. HMR_5537, encoded by SLC7A5 or ABCA1. PMID 14770309, 14770310.
- asparagine [cytosol] + tyrosine [extracellular] <-> asparagine [extracellular] + tyrosine [cytosol]. HMR_5545, encoded by SLC7A5. PMID 14770309, 14770310.
- asparagine [cytosol] + leucine [extracellular] <-> asparagine [extracellular] + leucine [cytosol]. HMR_5558, encoded by SLC7A5. PMID 14770309, 14770310.
- asparagine [cytosol] + proline [extracellular] <-> asparagine [extracellular] + proline [cytosol]. HMR_5563, encoded by SLC7A5. PMID 14770309, 14770310.
- asparagine [cytosol] + valine [extracellular] <-> asparagine [extracellular] + valine [cytosol]. HMR_5568, encoded by SLC7A5. PMID 14770309, 14770310.
- asparagine [cytosol] + threonine [extracellular] <-> asparagine [extracellular] + threonine [cytosol]. HMR_5569, encoded by SLC7A5. PMID 14770309, 14770310.
- asparagine [cytosol] + homoserine [extracellular] <-> asparagine [extracellular] + homoserine [cytosol]. HMR_5570, encoded by SLC7A5. PMID 14770309, 14770310.
- asparagine [cytosol] + isoleucine [extracellular] <-> asparagine [extracellular] + isoleucine [cytosol]. HMR_5571, encoded by SLC7A5. PMID 14770309, 14770310.
- asparagine [extracellular] + glycine [cytosol] + Na+ [extracellular] -> asparagine [cytosol] + glycine [extracellular] + Na+ [cytosol]. HMR_5752, encoded by SLC7A6. PMID 14770309, 14770310.
- asparagine [cytosol] + glycine [extracellular] + Na+ [extracellular] -> asparagine [extracellular] + glycine [cytosol] + Na+ [cytosol]. HMR_5597, encoded by SLC7A6 or SLC7A5. PMID 14770309, 14770310.
- asparagine [extracellular] + glutamine [cytosol] + Na+ [extracellular] -> asparagine [cytosol] + glutamine [extracellular] + Na+ [cytosol]. HMR_5754, encoded by SLC7A6 or SLC1A5. PMID 14770309, 14770310.
- asparagine [cytosol] + glutamine [extracellular] + Na+ [extracellular] -> asparagine [extracellular] + glutamine [cytosol] + Na+ [cytosol]. HMR_5627, encoded by SLC7A6 or SLC1A5. PMID 14770309, 14770310.
- asparagine [extracellular] + Na+ [extracellular] + serine [cytosol] -> asparagine [cytosol] + Na+ [cytosol] + serine [extracellular]. HMR_5755, encoded by SLC7A6 or SLC1A5. PMID 14770309, 14770310.
- asparagine [cytosol] + Na+ [extracellular] + serine [extracellular] -> asparagine [extracellular] + Na+ [cytosol] + serine [cytosol]. HMR_5642, encoded by SLC7A6 or SLC1A5. PMID 14770309, 14770310.
- asparagine [extracellular] + methionine [cytosol] + Na+ [extracellular] -> asparagine [cytosol] + methionine [extracellular] + Na+ [cytosol]. HMR_5756, encoded by SLC7A6. PMID 14770309, 14770310.
- asparagine [cytosol] + methionine [extracellular] + Na+ [extracellular] -> asparagine [extracellular] + methionine [cytosol] + Na+ [cytosol]. HMR_5657, encoded by SLC7A6 or SLC7A5. PMID 14770309, 14770310.
- asparagine [extracellular] + Na+ [extracellular] + tryptophan [cytosol] -> asparagine [cytosol] + Na+ [cytosol] + tryptophan [extracellular]. HMR_5757, encoded by SLC7A6. PMID 14770309, 14770310.
- asparagine [cytosol] + Na+ [extracellular] + tryptophan [extracellular] -> asparagine [extracellular] + Na+ [cytosol] + tryptophan [cytosol]. HMR_5672, encoded by SLC7A6 or SLC7A5. PMID 14770309, 14770310.
- asparagine [extracellular] + Na+ [extracellular] + phenylalanine [cytosol] -> asparagine [cytosol] + Na+ [cytosol] + phenylalanine [extracellular]. HMR_5758, encoded by SLC7A6. PMID 14770309, 14770310.
- asparagine [cytosol] + Na+ [extracellular] + phenylalanine [extracellular] -> asparagine [extracellular] + Na+ [cytosol] + phenylalanine [cytosol]. HMR_5687, encoded by SLC7A6. PMID 14770309, 14770310.
- asparagine [extracellular] + Na+ [extracellular] + tyrosine [cytosol] -> asparagine [cytosol] + Na+ [cytosol] + tyrosine [extracellular]. HMR_5759, encoded by SLC7A6. PMID 14770309, 14770310.
- asparagine [cytosol] + Na+ [extracellular] + tyrosine [extracellular] -> asparagine [extracellular] + Na+ [cytosol] + tyrosine [cytosol]. HMR_5702, encoded by SLC7A6. PMID 14770309, 14770310.
- asparagine [extracellular] + cysteine [cytosol] + Na+ [extracellular] -> asparagine [cytosol] + cysteine [extracellular] + Na+ [cytosol]. HMR_5760, encoded by SLC7A6 or SLC1A5. PMID 14770309, 14770310.
- asparagine [cytosol] + cysteine [extracellular] + Na+ [extracellular] -> asparagine [extracellular] + cysteine [cytosol] + Na+ [cytosol]. HMR_5717, encoded by SLC7A6 or SLC1A5 or SLC1A4. PMID 14770309, 14770310.
- asparagine [extracellular] + leucine [cytosol] + Na+ [extracellular] -> asparagine [cytosol] + leucine [extracellular] + Na+ [cytosol]. HMR_5761, encoded by SLC7A6. PMID 14770309, 14770310.
- asparagine [cytosol] + leucine [extracellular] + Na+ [extracellular] -> asparagine [extracellular] + leucine [cytosol] + Na+ [cytosol]. HMR_5732, encoded by SLC7A6. PMID 14770309, 14770310.
- asparagine [extracellular] + Na+ [extracellular] + proline [cytosol] -> asparagine [cytosol] + Na+ [cytosol] + proline [extracellular]. HMR_5762, encoded by SLC7A6. PMID 14770309, 14770310.
- asparagine [cytosol] + Na+ [extracellular] + proline [extracellular] -> asparagine [extracellular] + Na+ [cytosol] + proline [cytosol]. HMR_5747, encoded by SLC7A6. PMID 14770309, 14770310.
- asparagine [extracellular] + Na+ [extracellular] + valine [cytosol] -> asparagine [cytosol] + Na+ [cytosol] + valine [extracellular]. HMR_5763, encoded by SLC7A6. PMID 14770309, 14770310.
- asparagine [cytosol] + Na+ [extracellular] + valine [extracellular] -> asparagine [extracellular] + Na+ [cytosol] + valine [cytosol]. HMR_5778, encoded by SLC7A6. PMID 14770309, 14770310.
- asparagine [extracellular] + Na+ [extracellular] + threonine [cytosol] -> asparagine [cytosol] + Na+ [cytosol] + threonine [extracellular]. HMR_5764, encoded by SLC7A6 or SLC1A5. PMID 14770309, 14770310.
- asparagine [cytosol] + Na+ [extracellular] + threonine [extracellular] -> asparagine [extracellular] + Na+ [cytosol] + threonine [cytosol]. HMR_5793, encoded by SLC7A6 or SLC1A5. PMID 14770309, 14770310.
- asparagine [extracellular] + homoserine [cytosol] + Na+ [extracellular] -> asparagine [cytosol] + homoserine [extracellular] + Na+ [cytosol]. HMR_5765, encoded by SLC7A6. PMID 14770309, 14770310.
- asparagine [cytosol] + homoserine [extracellular] + Na+ [extracellular] -> asparagine [extracellular] + homoserine [cytosol] + Na+ [cytosol]. HMR_5808, encoded by SLC7A6. PMID 14770309, 14770310.
- asparagine [extracellular] + isoleucine [cytosol] + Na+ [extracellular] -> asparagine [cytosol] + isoleucine [extracellular] + Na+ [cytosol]. HMR_5766, encoded by SLC7A6. PMID 14770309, 14770310.
- asparagine [cytosol] + isoleucine [extracellular] + Na+ [extracellular] -> asparagine [extracellular] + isoleucine [cytosol] + Na+ [cytosol]. HMR_5823, encoded by SLC7A6. PMID 14770309, 14770310.
- asparagine [extracellular] + lysine [cytosol] + Na+ [extracellular] -> asparagine [cytosol] + lysine [extracellular] + Na+ [cytosol]. HMR_5882, encoded by SLC7A6. PMID 14770309, 14770310.
- lysine [extracellular] + Na+ [extracellular] -> lysine [cytosol] + Na+ [cytosol]. HMR_8917, encoded by SLC22A5 or SLC6A14.
- glutamine [extracellular] + lysine [cytosol] + Na+ [extracellular] -> glutamine [cytosol] + lysine [extracellular] + Na+ [cytosol]. HMR_5837, encoded by SLC7A6. PMID 14770309, 14770310.
- glutamine [cytosol] + leucine [extracellular] <-> glutamine [extracellular] + leucine [cytosol]. HMR_5493, encoded by SLC7A5. PMID 14770309, 14770310.
- glutamine [cytosol] + proline [extracellular] <-> glutamine [extracellular] + proline [cytosol]. HMR_5494, encoded by SLC7A5. PMID 14770309, 14770310.
- glutamine [cytosol] + valine [extracellular] <-> glutamine [extracellular] + valine [cytosol]. HMR_5496, encoded by SLC7A5. PMID 14770309, 14770310.
- glutamine [cytosol] + threonine [extracellular] <-> glutamine [extracellular] + threonine [cytosol]. HMR_5497, encoded by SLC7A5 or SLC3A2. PMID 14770309, 14770310.
- glutamine [cytosol] + homoserine [extracellular] <-> glutamine [extracellular] + homoserine [cytosol]. HMR_5498, encoded by SLC7A5. PMID 14770309, 14770310.
- glutamine [cytosol] + isoleucine [extracellular] <-> glutamine [extracellular] + isoleucine [cytosol]. HMR_5499, encoded by SLC7A5. PMID 14770309, 14770310.
- glutamine [extracellular] + glycine [cytosol] + Na+ [extracellular] -> glutamine [cytosol] + glycine [extracellular] + Na+ [cytosol]. HMR_5617, encoded by SLC7A6 or SLC7A5. PMID 14770309, 14770310.
- glutamine [cytosol] + glycine [extracellular] + Na+ [extracellular] -> glutamine [extracellular] + glycine [cytosol] + Na+ [cytosol]. HMR_5588, encoded by SLC7A6 or SLC7A5. PMID 14770309, 14770310.
- glutamine [extracellular] + Na+ [extracellular] + serine [cytosol] -> glutamine [cytosol] + Na+ [cytosol] + serine [extracellular]. HMR_5619, encoded by SLC7A6 or SLC1A5. PMID 14770309, 14770310.
- glutamine [cytosol] + Na+ [extracellular] + serine [extracellular] -> glutamine [extracellular] + Na+ [cytosol] + serine [cytosol]. HMR_5634, encoded by SLC7A6 or SLC1A5. PMID 14770309, 14770310.
- glutamine [extracellular] + methionine [cytosol] + Na+ [extracellular] -> glutamine [cytosol] + methionine [extracellular] + Na+ [cytosol]. HMR_5620, encoded by SLC7A6 or SLC7A5. PMID 14770309, 14770310.
- glutamine [cytosol] + methionine [extracellular] + Na+ [extracellular] -> glutamine [extracellular] + methionine [cytosol] + Na+ [cytosol]. HMR_5649, encoded by SLC7A6 or SLC7A5. PMID 14770309, 14770310.
- glutamine [extracellular] + Na+ [extracellular] + tryptophan [cytosol] -> glutamine [cytosol] + Na+ [cytosol] + tryptophan [extracellular]. HMR_5621, encoded by SLC7A6 or SLC7A5. PMID 14770309, 14770310.
- glutamine [cytosol] + Na+ [extracellular] + tryptophan [extracellular] -> glutamine [extracellular] + Na+ [cytosol] + tryptophan [cytosol]. HMR_5664, encoded by SLC7A6 or SLC7A5. PMID 14770309, 14770310.
- glutamine [extracellular] + Na+ [extracellular] + phenylalanine [cytosol] -> glutamine [cytosol] + Na+ [cytosol] + phenylalanine [extracellular]. HMR_5622, encoded by SLC7A6 or SLC7A5. PMID 14770309, 14770310.
- glutamine [cytosol] + Na+ [extracellular] + phenylalanine [extracellular] -> glutamine [extracellular] + Na+ [cytosol] + phenylalanine [cytosol]. HMR_5679, encoded by SLC7A6. PMID 14770309, 14770310.
- glutamine [extracellular] + Na+ [extracellular] + tyrosine [cytosol] -> glutamine [cytosol] + Na+ [cytosol] + tyrosine [extracellular]. HMR_5623, encoded by SLC7A6 or SLC7A5. PMID 14770309, 14770310.
- glutamine [cytosol] + Na+ [extracellular] + tyrosine [extracellular] -> glutamine [extracellular] + Na+ [cytosol] + tyrosine [cytosol]. HMR_5694, encoded by SLC7A6. PMID 14770309, 14770310.
- cysteine [cytosol] + glutamine [extracellular] + Na+ [extracellular] -> cysteine [extracellular] + glutamine [cytosol] + Na+ [cytosol]. HMR_5624, encoded by SLC7A6 or SLC1A5. PMID 14770309, 14770310.
- cysteine [cytosol] + valine [extracellular] <-> cysteine [extracellular] + valine [cytosol]. HMR_5553, encoded by SLC7A5. PMID 14770309, 14770310.
- cysteine [cytosol] + threonine [extracellular] <-> cysteine [extracellular] + threonine [cytosol]. HMR_5554, encoded by SLC7A5. PMID 14770309, 14770310.
- cysteine [cytosol] + homoserine [extracellular] <-> cysteine [extracellular] + homoserine [cytosol]. HMR_5555, encoded by SLC7A5. PMID 14770309, 14770310.
- cysteine [cytosol] + isoleucine [extracellular] <-> cysteine [extracellular] + isoleucine [cytosol]. HMR_5556, encoded by SLC7A5. PMID 14770309, 14770310.
- cysteine [extracellular] + glycine [cytosol] + Na+ [extracellular] -> cysteine [cytosol] + glycine [extracellular] + Na+ [cytosol]. HMR_5707, encoded by SLC7A6. PMID 14770309, 14770310.
- cysteine [cytosol] + glycine [extracellular] + Na+ [extracellular] -> cysteine [extracellular] + glycine [cytosol] + Na+ [cytosol]. HMR_5594, encoded by SLC7A6 or SLC7A5. PMID 14770309, 14770310.
- cysteine [extracellular] + glutamine [cytosol] + Na+ [extracellular] -> cysteine [cytosol] + glutamine [extracellular] + Na+ [cytosol]. HMR_5709, encoded by SLC7A6 or SLC1A5 or SLC1A4. PMID 14770309, 14770310.
- cysteine [cytosol] + Na+ [extracellular] + serine [extracellular] -> cysteine [extracellular] + Na+ [cytosol] + serine [cytosol]. HMR_5639, encoded by SLC7A6 or SLC1A5 or SLC1A4. PMID 14770309, 14770310.
- cysteine [extracellular] + Na+ [extracellular] + serine [cytosol] -> cysteine [cytosol] + Na+ [cytosol] + serine [extracellular]. HMR_5710, encoded by SLC7A6 or SLC1A5 or SLC1A4. PMID 14770309, 14770310.
- cysteine [cytosol] + methionine [extracellular] + Na+ [extracellular] -> cysteine [extracellular] + methionine [cytosol] + Na+ [cytosol]. HMR_5654, encoded by SLC7A6 or SLC7A5. PMID 14770309, 14770310.
- cysteine [extracellular] + methionine [cytosol] + Na+ [extracellular] -> cysteine [cytosol] + methionine [extracellular] + Na+ [cytosol]. HMR_5711, encoded by SLC7A6. PMID 14770309, 14770310.
- cysteine [cytosol] + Na+ [extracellular] + tryptophan [extracellular] -> cysteine [extracellular] + Na+ [cytosol] + tryptophan [cytosol]. HMR_5669, encoded by SLC7A6 or SLC7A5. PMID 14770309, 14770310.
- cysteine [extracellular] + Na+ [extracellular] + tryptophan [cytosol] -> cysteine [cytosol] + Na+ [cytosol] + tryptophan [extracellular]. HMR_5712, encoded by SLC7A6. PMID 14770309, 14770310.
- cysteine [cytosol] + Na+ [extracellular] + phenylalanine [extracellular] -> cysteine [extracellular] + Na+ [cytosol] + phenylalanine [cytosol]. HMR_5684, encoded by SLC7A6. PMID 14770309, 14770310.
- cysteine [extracellular] + Na+ [extracellular] + phenylalanine [cytosol] -> cysteine [cytosol] + Na+ [cytosol] + phenylalanine [extracellular]. HMR_5713, encoded by SLC7A6. PMID 14770309, 14770310.
- cysteine [cytosol] + Na+ [extracellular] + tyrosine [extracellular] -> cysteine [extracellular] + Na+ [cytosol] + tyrosine [cytosol]. HMR_5699, encoded by SLC7A6. PMID 14770309, 14770310.
- cysteine [extracellular] + Na+ [extracellular] + tyrosine [cytosol] -> cysteine [cytosol] + Na+ [cytosol] + tyrosine [extracellular]. HMR_5714, encoded by SLC7A6. PMID 14770309, 14770310.
- cysteine [cytosol] + leucine [extracellular] + Na+ [extracellular] -> cysteine [extracellular] + leucine [cytosol] + Na+ [cytosol]. HMR_5730, encoded by SLC7A6. PMID 14770309, 14770310.
- cysteine [extracellular] + leucine [cytosol] + Na+ [extracellular] -> cysteine [cytosol] + leucine [extracellular] + Na+ [cytosol]. HMR_5715, encoded by SLC7A6. PMID 14770309, 14770310.
- cysteine [cytosol] + Na+ [extracellular] + proline [extracellular] -> cysteine [extracellular] + Na+ [cytosol] + proline [cytosol]. HMR_5745, encoded by SLC7A6. PMID 14770309, 14770310.

Subsystem: Transport reactions